Purine synthesis in Lactobacillus reuteri mlc3
Subsystem of AGORA2 Lactobacillus reuteri mlc3, a genome-scale metabolic model of Lactobacillus reuteri mlc3, version 2.01. It holds 11 reactions and 19 genes.
Reactions are grouped by the subsystem they have in other AGORA2 strains.

1. adenylsuccinate lyase, EC 4.3.2.2
   N6-(1,2-Dicarboxyethyl)-AMP <-> AMP + Fumarate  (cytoplasm)
   Genes: ECM_RS0102395 or WP_019251513.1 or ECM_RS0102395 or WP_019251513.1
   Rhea 16856; KEGG R01083; MetaNetX MNXR95493

2. adenylosuccinate lyase, EC 4.3.2.2
   (S)-2-[5-Amino-1-(5-phospho-D-ribosyl)imidazole-4-carboxamido]succinate <-> 5-Amino-1-(5-Phospho-D-ribosyl)imidazole-4-carboxamide + Fumarate  (cytoplasm)
   Genes: ECM_RS0102395 or WP_019251513.1 or ECM_RS0102395 or WP_019251513.1
   MetaNetX MNXR95494

3. Phosphoribosylaminoimidazolecarboxamide Formyltransferase, EC 2.1.2.3
   10-Formyltetrahydrofolate + 5-Amino-1-(5-Phospho-D-ribosyl)imidazole-4-carboxamide <-> 5-Formamido-1-(5-phospho-D-ribosyl)imidazole-4-carboxamide + 5,6,7,8-Tetrahydrofolate  (cytoplasm)
   Genes: ECM_RS0102435 and ECM_RS0102435
   Rhea 22195; KEGG R04560; MetaNetX MNXR95639

4. IMP Cyclohydrolase, EC 2.1.2.3, 3.5.4.10
   Water + IMP <-> 5-Formamido-1-(5-phospho-D-ribosyl)imidazole-4-carboxamide  (cytoplasm)
   Genes: ECM_RS0102435 and ECM_RS0102435
   Rhea 18448; KEGG R01127; MetaNetX MNXR100783

5. Glutamine Phosphoribosyldiphosphate Amidotransferase, EC 2.4.2.14
   L-glutamine + Water + 5-Phospho-alpha-D-ribose 1-diphosphate -> L-glutamate + Diphosphate + 5-Phospho-beta-D-ribosylamine  (cytoplasm)
   Genes: WP_019251518.1 or ECM_RS0102420 or WP_019252142.1
   Rhea 14908; KEGG R01072; MetaNetX MNXR100287

6. phosphoribosylglycinamide synthetase, EC 6.3.4.13
   ATP + Glycine + 5-Phospho-beta-D-ribosylamine -> ADP + N1-(5-Phospho-D-ribosyl)glycinamide + proton + hydrogenphosphate  (cytoplasm)
   Genes: ECM_RS0102440 or WP_019251522.1
   MetaNetX MNXR69784

7. phosphoribosylglycinamide formyltransferase, irreversible, EC 2.1.2.2
   10-Formyltetrahydrofolate + N1-(5-Phospho-D-ribosyl)glycinamide -> N2-Formyl-N1-(5-phospho-D-ribosyl)glycinamide + proton + 5,6,7,8-Tetrahydrofolate  (cytoplasm)
   Genes: ECM_RS0102430 or WP_019251520.1 or ECM_RS0102430 or WP_019251520.1
   MetaNetX MNXR2551

8. Phosphoribosylformylglycinamidine Synthase, EC 6.3.5.3
   ATP + N2-Formyl-N1-(5-phospho-D-ribosyl)glycinamide + L-glutamine + Water -> ADP + 2-(Formamido)-N1-(5-phospho-D-ribosyl)acetamidine + L-glutamate + proton + hydrogenphosphate  (cytoplasm)
   Genes: ECM_RS0102415 and ECM_RS0102405 and ECM_RS0102410
   MetaNetX MNXR103165

9. phosphoribosylaminoimidazole synthase, EC 6.3.3.1
   ATP + 2-(Formamido)-N1-(5-phospho-D-ribosyl)acetamidine -> ADP + 5-amino-1-(5-phospho-D-ribosyl)imidazole + 2 proton + hydrogenphosphate  (cytoplasm)
   Genes: ECM_RS0102425 or WP_019251519.1 or ECM_RS0102425 or WP_019251519.1
   MetaNetX MNXR103157

10. Phosphoribosylaminoimidazole carboxylase, EC 4.1.1.21
   5-amino-1-(5-phospho-D-ribosyl)imidazole + ATP + Bicarbonate -> 5-amino-1-(5-phospho-D-ribosyl)imidazole-4-carboxylate + ADP + proton + hydrogenphosphate  (cytoplasm)
   Genes: ECM_RS0102385 and (ECM_RS0102390 or ECM_RS0100575)
   MetaNetX MNXR79878

11. phosphoribosylaminoimidazolesuccinocarboxamide synthase, EC 6.3.2.6
   5-amino-1-(5-phospho-D-ribosyl)imidazole-4-carboxylate + L-aspartate + ATP -> (S)-2-[5-Amino-1-(5-phospho-D-ribosyl)imidazole-4-carboxamido]succinate + ADP + proton + hydrogenphosphate  (cytoplasm)
   Genes: ECM_RS0102400 or ECM_RS0102425 or WP_019251519.1
   MetaNetX MNXR103158